Organism: Rattus norvegicus
Category: Metabolic

Reactions
1. NADH + Dihydroxyacetone phosphate + Hydrogen Ion => NAD + Glycerol 3-phosphate; catalysed by Glycerol-3-phosphate dehydrogenase [NAD(+)], cytoplasmic (Gpd1l)
2. Anteisoheneicosanoyl-CoA + Glycerol 3-phosphate => Coenzyme A + LPA(a-21:0/0:0); catalysed by Glycerol-3-phosphate acyltransferase 2, mitochondrial (Gpat2)
3. Transport: LPA(a-21:0/0:0) [Mitochondrial Outer Membrane] => LPA(a-21:0/0:0) [Endoplasmic Reticulum Membrane]
4. Anteisoheptadecanoyl-CoA + LPA(a-21:0/0:0) => Coenzyme A + PA(a-21:0/a-17:0); catalysed by 1-acylglycerol-3-phosphate O-acyltransferase 1
5. Water + PA(a-21:0/a-17:0) => DG(a-21:0/a-17:0/0:0) + Phosphate; catalysed by Lipin 2
6. DG(a-21:0/a-17:0/0:0) + Isoeicosanoyl-CoA => Coenzyme A + TG(a-21:0/a-17:0/i-20:0); catalysed by Diacylglycerol O-acyltransferase (Dgat1)

Linked pathways
Glycolysis via Dihydroxyacetone phosphate

Proteins
Glycerol-3-phosphate dehydrogenase [NAD(+)] (Gpd1l, D3ZAP9); Glycerol-3-phosphate acyltransferase 2, mitochondrial (Gpat2, D3ZI76); 1-acylglycerol-3-phosphate O-acyltransferase 1; Lipin 2; Diacylglycerol O-acyltransferase 1 (Dgat1, Q9ERM3)

Metabolites
Anteisoheneicosanoyl-CoA; Anteisoheptadecanoyl-CoA; Coenzyme A; DG(a-21:0/a-17:0/0:0); Dihydroxyacetone phosphate; Glycerol 3-phosphate; Hydrogen Ion; Isoeicosanoyl-CoA; LPA(a-21:0/0:0); NAD; NADH; PA(a-21:0/a-17:0); Phosphate; TG(a-21:0/a-17:0/i-20:0); Water

Summary
A triglyceride (TG, triacylglycerol, TAG, or triacylglyceride) is an ester derived from glycerol and three fatty acids. Triglycerides are the main constituents of body fat in humans and other animals, as well as vegetable fat. They are also present in the blood to enable the bidirectional transference of adipose fat and blood glucose from the liver, and are a major component of human skin oils (Wikipedia). De novo biosynthesis of triglycerides is also known as the phosphatidic acid pathway, and it is mainly associated with the liver and adipose tissue. All membrane-localized enzymes are coloured dark green in the image. First, dihydroxyacetone phosphate (or glycerone phosphate) from glycolysis is used by the cytosolic enzyme glycerol-3-phosphate dehydrogenase [NAD(+)] to synthesize sn-glycerol 3-phosphate. Second, the mitochondrial outer membrane enzyme glycerol-3-phosphate acyltransferase esterifies an acyl-group to the sn-1 position of sn-glycerol 3-phosphate to form 1-acyl-sn-glycerol 3-phosphate (lysophosphatidic acid or LPA). The next three steps are localized to the endoplasmic reticulum membrane. The enzyme 1-acyl-sn-glycerol-3-phosphate acyltransferase converts LPA into phosphatidic acid (1,2-diacyl-sn-glycerol 3-phosphate) by esterifying an acyl-group to the sn-2 position of the glycerol backbone. Next, magnesium-dependent phosphatidate phosphatase catalyzes the conversion of phosphatidic acid into diacylglycerol. Last, the enzyme diacylglycerol O-acyltransferase synthesizes triacylglycerol from diacylglycerol and a fatty acyl-CoA.

Pathway: De Novo Triacylglycerol Biosynthesis TG(a-21:0/a-17:0/i-20:0) (SMP0106840, PW107881)